Inositol phosphate metabolism in Streptococcus pneumoniae GA18068
Subsystem of AGORA2 Streptococcus pneumoniae GA18068, a genome-scale metabolic model of Streptococcus pneumoniae GA18068, version 2.01. It holds 3 reactions and 1 gene.

1. Myo-Inositol 1-Phosphatase (MI1PP), EC 3.1.3.25
   H2O + 1D-myo-inositol 1-phosphate(2-) -> myo-inositol + phosphate  (cytosol)
   Genes: CN40_RS09800

2. Myo-Inositol 3-Phosphatase (MI3PP), EC 3.1.3.25
   H2O + 1D-myo-inositol 3-phosphate(2-) -> myo-inositol + phosphate  (cytosol)
   Genes: CN40_RS09800

3. Myo-Inositol 4-Phosphatase (MI4PP), EC 3.1.3.25
   H2O + 1D-myo-inositol 4-phosphate(2-) -> myo-inositol + phosphate  (cytosol)
   Genes: CN40_RS09800